One subsystem of Recon205_20150128 (opencobra/cobratoolbox), a genome-scale metabolic model of Homo sapiens: 40 reactions and 79 genes.

1. alcohol dehydrogenase, forward rxn (ethanol -> acetaldehyde), EC 1.1.1.1
   NAD+ + ethanol -> H+ + NADH + acetaldehyde  (cytosol)
   Genes: (ADH1B and ADH1C) or (ADHFE1) or (ADH1B and ADH1A) or (ADH4) or (ADH6) or (PTGR3) or (ADH1C) or (ADH1A) or (ADH5) or (ADH1B) or (ADH1C) or (PTGR3) or (ADH7) or (ADH1C and ADH1A)
   Evidence: PMID 11762128, 12592711

2. aldehyde dehydrogenase (acetaldehyde, NAD), EC 1.2.1.3
   H2O + NAD+ + acetaldehyde -> 2 H+ + NADH + acetate  (cytosol)
   Genes: (ALDH3A1) or (ALDH7A1) or (ALDH1A2) or (ALDH3A2) or (ALDH3B2) or (ALDH1A2) or (ALDH3B1) or (ALDH1A1) or (ALDH1A2) or (ALDH9A1) or (ALDH1A3) or (ALDH1B1)
   Evidence: PMID 12616643
   Note: Only acetaldehyde considered for now. See also 1.2.1.4. Wide specificity, including oxidation of D-glucuronolactone to D-glucarate. Formerly EC 1.1.1.70; r0176

3. acetyl-CoA synthetase, EC 6.2.1.1
   ATP + CoA + acetate -> AMP + Diphosphate + Acetyl-CoA  (cytosol)
   Genes: (AACS) or (ACSS2) or (ACSS2)
   Evidence: PMID 10843999, 12623130

4. aldehyde dehydrogenase (acetaldehyde, NADP), EC 1.2.1.4
   H2O + NADP+ + acetaldehyde -> 2 H+ + NADPH + acetate  (cytosol)
   Genes: (ALDH9A1) or (ALDH3B1) or (ALDH3A1) or (ALDH1A2) or (ALDH1A2) or (ALDH3B2) or (ALDH1A2) or (ALDH3A2) or (ALDH1B1)
   Evidence: PMID 12616643
   Note: See also ALDH1 (1.2.1.3); r0177

5. alcohol dehydrogenase (ethanol, NADP), forward reaction, EC 1.1.1.2
   NADP+ + ethanol -> H+ + NADPH + acetaldehyde  (cytosol)
   Genes: (AKR1A1) or (AKR1A1)
   Evidence: PMID 11003211, 14576493, 19382904, 19382905

6. aldehyde dehydrogenase (acetylaldehyde, NAD), mitochondrial, EC 1.2.1.3
   H2O + NAD+ + acetaldehyde -> 2 H+ + NADH + acetate  (mitochondrion)
   Genes: (ALDH1B1) or (ALDH2)
   Evidence: PMID 18983992, 18983993, 19382904, 19382905

7. acetyl-CoA synthetase, EC 6.2.1.1
   CoA + ATP + acetate -> Acetyl-CoA + AMP + Diphosphate  (mitochondrion)
   Genes: ACSS1
   Evidence: PMID 11150295, 4326157

8. catalase A, peroxisomal (ethanol), EC 1.11.1.6
   Hydrogen peroxide + ethanol -> acetaldehyde + 2 H2O  (peroxisome)
   Genes: CAT
   Evidence: PMID 19382904, 19382905, 8769411

9. enolase, EC 4.2.1.11
   D-Glycerate 2-phosphate <-> H2O + Phosphoenolpyruvate  (cytosol)
   Genes: (ENO1) or (ENO3) or (ENO3) or (ENO2)
   Evidence: PMID 5939, 6626557

10. pyruvate kinase, EC 2.7.1.40
   ADP + H+ + Phosphoenolpyruvate -> ATP + pyruvate  (cytosol)
   Genes: (PKM) or (PKLR) or (PKM) or (PKLR) or (PKM)

11. L-lactate dehydrogenase, EC 1.1.1.27
   NAD+ + (S)-lactate <-> H+ + pyruvate + NADH  (cytosol)
   Genes: (LDHB and LDHA) or (LDHAL6A) or (LDHC) or (LDHA) or (LDHC) or (UEVLD) or (LDHB) or (LDHAL6B)
   Evidence: PMID 11377399, 15240094, 2440048
   Note: Also see LDL_D

12. GTP:pyruvate O2-phosphotransferase Purine metabolism EC:2.7.1.40
   H+ + Phosphoenolpyruvate + GDP -> pyruvate + GTP  (cytosol)
   Genes: PKLR
   Evidence: PMID 1009117, 7154942

13. CTP:pyruvate O2-phosphotransferase EC:2.7.1.40
   H+ + Phosphoenolpyruvate + CDP -> pyruvate + CTP  (cytosol)
   Genes: PKLR
   Evidence: PMID 1009117, 7154942

14. UTP:pyruvate O2-phosphotransferase EC:2.7.1.40
   H+ + UDP + Phosphoenolpyruvate -> pyruvate + UTP  (cytosol)
   Genes: PKLR
   Evidence: PMID 1009117, 7154942

15. dATP:pyruvate O2-phosphotransferase Purine metabolism EC:2.7.1.40
   H+ + Phosphoenolpyruvate + dADP -> pyruvate + dATP  (cytosol)
   Genes: PKLR
   Evidence: PMID 1009117, 7154942

16. Glycolysis / Glyconeogenesis EC:2.7.1.1
   dATP + D-glucose -> H+ + dADP + D-Glucose 6-phosphate  (cytosol)
   Genes: GCK or HK1 or HK2 or HK3
   Evidence: PMID 16906315, 7061426, 7150652, 8717435

17. glucose-6-phosphate isomerase, EC 5.3.1.9
   D-Glucose 6-phosphate <-> D-Fructose 6-phosphate  (cytosol)
   Genes: GPI
   Evidence: PMID 19064002, 2241164, 8530082

18. phosphofructokinase, EC 2.7.1.11
   ATP + D-Fructose 6-phosphate -> ADP + H+ + D-Fructose 1,6-bisphosphate  (cytosol)
   Genes: (PFKP) or (PFKL) or (PFKP and PFKL) or (PFKP and PFKM) or (PFKM) or (PFKP and PFKL) or (PFKL) or (PFKL and PFKM) or (PFKM and PFKL)

19. fructose-bisphosphate aldolase, EC 4.1.2.13
   D-Fructose 1,6-bisphosphate <-> Dihydroxyacetone phosphate + Glyceraldehyde 3-phosphate  (cytosol)
   Genes: (ALDOA) or (ALDOA) or (ALDOA) or (ALDOC) or (ALDOB)
   Evidence: PMID 12626877, 6765112
   Note: 6765112 - fluorescence of presence in human brain

20. triose-phosphate isomerase, EC 5.3.1.1
   Dihydroxyacetone phosphate <-> Glyceraldehyde 3-phosphate  (cytosol)
   Genes: (TPI1) or (TPI1P2)
   Evidence: PMID 18456264, 18840520, 2579079, 999837
   Note: SMP. 18840520 - expression data; 18456264 - protein purification; 2579079 - genetic, homology; 999837 - biochemical

21. glyceraldehyde-3-phosphate dehydrogenase, EC 1.2.1.12
   phosphate + NAD+ + Glyceraldehyde 3-phosphate <-> H+ + NADH + 3-Phospho-D-glyceroyl phosphate  (cytosol)
   Genes: (GAPDH) or (GAPDHS)
   Evidence: PMID 10714828
   Note: SMP. Same reaction as GAPDH, but localied to spermatids.  NOTE:  I think "glyceroyl" in this and many other reactions should be "glycerol".  There are "glyceroyl" compounds, but I don't think that is what is intended here.

22. acylphosphatase, EC 3.6.1.7
   H2O + 3-Phospho-D-glyceroyl phosphate -> H+ + phosphate + 3-Phospho-D-glycerate  (cytosol)
   Genes: (RWDD2A) or (ACYP2) or (ACYP1) or (ACYP1)
   Evidence: PMID 3039264, 7796909
   Note: Reaction from KEGG: an acylphosphate + H2O -> a carboxylate + phosphate

23. phosphoglycerate kinase, EC 2.7.2.3
   ATP + 3-Phospho-D-glycerate <-> ADP + 3-Phospho-D-glyceroyl phosphate  (cytosol)
   Genes: (PGK1) or (MIA3) or (PGK2)

24. Diphosphoglyceromutase, EC 5.4.2.1
   3-Phospho-D-glyceroyl phosphate <-> H+ + 2,3-bisphosphonato-D-glycerate(5-)  (cytosol)
   Genes: (BPGM) or (PGAM1) or (PGAM2) or (PGAM2) or (BPGM)
   Evidence: PMID 15949708, 17052986

25. Diphosphoglycerate phosphatase, EC 5.4.2.4
   H2O + 2,3-bisphosphonato-D-glycerate(5-) -> phosphate + 3-Phospho-D-glycerate  (cytosol)
   Genes: (BPGM) or (PGAM1) or (PGAM2) or (PGAM2) or (BPGM)
   Evidence: PMID 15949708, 17052986
   Note: added EC num; also EC 5.4.2.4 -- NCD

26. phosphoglycerate mutase, EC 5.4.2.1
   D-Glycerate 2-phosphate <-> 3-Phospho-D-glycerate  (cytosol)
   Genes: (BPGM) or (PGAM1) or (PGAM2) or (PGAM2) or (BPGM)
   Evidence: PMID 254224, 28245076, 28245077

27. fructose-bisphosphatase, EC 3.1.3.11
   H2O + D-Fructose 1,6-bisphosphate -> phosphate + D-Fructose 6-phosphate  (cytosol)
   Genes: (FBP1) or (FBP2)
   Evidence: PMID 9678974

28. phosphoglucomutase, EC 5.4.2.2
   D-Glucose 1-phosphate <-> D-Glucose 6-phosphate  (cytosol)
   Genes: (PGM1) or (PGM2)
   Evidence: PMID 4829444

29. dATP:pyruvate O2-phosphotransferase Purine metabolism EC:2.7.1.40
   H+ + Phosphoenolpyruvate + dGDP -> pyruvate + dGTP  (cytosol)
   Genes: PKLR
   Evidence: PMID 1009117, 7154942

30. ethanol monooxygenase
   O2 + H+ + NADPH + ethanol -> 2 H2O + NADP+ + acetaldehyde  (cytosol)
   Genes: CYP2E1
   Evidence: PMID 10620320, 17084996, 17084997
   Note: NCD. 10620320 - expression, fluorescence; 17084997 - biochemical

31. glycerol-3-phosphate dehydrogenase (FAD), mitochondrial, EC 1.1.99.5
   FAD [mitochondrion] + Glycerol 3-phosphate [cytosol] -> FADH2 [mitochondrion] + Dihydroxyacetone phosphate [cytosol]
   Genes: GPD2
   Evidence: PMID 11385633, 8549872
   Note: replaces old version which contains redundant metabolite (gly3p) NCD split compartmentation NJ

32. hexokinase (D-glucose:ATP), EC 2.7.1.1, 2.7.1.2
   ATP + D-glucose -> ADP + H+ + D-Glucose 6-phosphate  (cytosol)
   Genes: (HK1) or (HKDC1) or (GCK) or (HK1) or (HK2) or (GCK) or (HK1) or (GCK) or (HK1) or (HK3) or (HK1)

33. pyruvate dehydrogenase, EC 2.3.1.12
   CoA + NAD+ + pyruvate -> CO2 + NADH + Acetyl-CoA  (mitochondrion)
   Genes: (DLD and PDHX) and (PDHA2 and PDHB) and (DLAT) or (DLD and PDHX) and (PDHA1 and PDHB) and (DLAT)
   Evidence: PMID 12372595, 16436377
   Note: 12372595 - expression; 16436377 - biochemical, tissue-specific

34. Phosphoenolpyruvate carboxykinase (GTP), EC 4.1.1.32
   Oxaloacetate + GTP -> CO2 + Phosphoenolpyruvate + GDP  (cytosol)
   Genes: PCK1
   Evidence: PMID 17211624, 17888579, 17888580, 8325643
   Note: 17888579 - kinetic characterization of human cytosolic form; 8325643 - homology to rat; 17211624 - immunohistochemistry for expression

35. Phosphoenolpyruvate carboxykinase (GTP), EC 4.1.1.32
   GTP + Oxaloacetate -> CO2 + GDP + Phosphoenolpyruvate  (mitochondrion)
   Genes: (PCK2) or (PCK1)
   Evidence: PMID 8645161

36. (S)-Lactate:NAD+ oxidoreductase Glycolysis / Gluconeogenesis / Pyruvate metabolism EC:1.1.1.27
   NAD+ + (S)-lactate <-> H+ + NADH + pyruvate  (peroxisome)
   Genes: LDHB or LDHA or LDHC
   Evidence: PMID 12042361, 17045662, 7449128, 9927705

37. sn-Glycerol-3-phosphate:NAD+ 2-oxidoreductase Glycerophospholipid metabolism EC:1.1.1.8
   NAD+ + Glycerol 3-phosphate <-> H+ + NADH + Dihydroxyacetone phosphate  (peroxisome)
   Genes: GPD1
   Evidence: PMID 17045662, 7772607

38. Glycolysis / Glyconeogenesis EC:2.7.1.1
   ITP(3-) + D-glucose -> H+ + IDP(3-) + D-Glucose 6-phosphate  (cytosol)
   Genes: GCK or HK1 or HK2 or HK3
   Evidence: PMID 16906315, 7061426, 7150652, 8717435

39. Carbamoyl phosphate phosphotransferase, endoplasmic reticulum
   H+ + Carbamoyl phosphate + D-glucose -> CO2 + D-Glucose 6-phosphate + Ammonium  (endoplasmic reticulum)
   Genes: (G6PC1) or (G6PC2) or (G6PC3)
   Evidence: PMID 11946414, 8384451
   Note: See PMID: 11946414 NCD

40. glucose-6-phosphate phosphatase, edoplasmic reticular, EC 3.1.3.9
   H2O + D-Glucose 6-phosphate -> D-glucose + phosphate  (endoplasmic reticulum)
   Genes: (G6PC2) or (G6PC1) or (G6PC3)
   Evidence: PMID 10078553, 11297555, 12370122, 12965222, 13129915, 15044018, 8211187, 8407995, 9497333

Genes: AACS, ACSS2, ACSS1, RWDD2A, ACYP2, ACYP1, ADH1B, ADH1C, ADHFE1, ADH1A, ADH4, ADH6, PTGR3, ADH5, ADH7, AKR1A1, ALDH3A1, ALDH7A1, ALDH1A2, ALDH3A2, ALDH3B2, ALDH3B1, ALDH1A1, ALDH9A1, ALDH1A3, ALDH1B1, ALDH2, CAT, G6PC1, G6PC2, G6PC3, BPGM, PGAM1, PGAM2, ENO1, ENO3, ENO2, CYP2E1, ALDOA, ALDOC, ALDOB, FBP1, FBP2, GPD2, GAPDH, GAPDHS, HK1, HKDC1, GCK, HK2, HK3, LDHB, LDHA, LDHAL6A, LDHC, UEVLD, LDHAL6B, DLD, PDHX, PDHA2, PDHB, DLAT, PDHA1, PCK1, PCK2, PFKP, PFKL, PFKM, GPI, PGK1, MIA3, PGK2, PGM1, PGM2, PKM, PKLR, TPI1, TPI1P2, GPD1

Subsystem: Glycolysis/gluconeogenesis